One subsystem of model_bp3 (SystemsBioinformatics/pub-data), a genome-scale metabolic model of an organism or community that the file does not name: 6 reactions and 23 genes.

reaction | equation | compartment | EC | gene rule | PMID
R07762 (Hexadecanoyl-[acp]+Malonyl-[acyl-carrierprotein]<=>3-Oxostearoyl-[acp]+Acyl-carrierprotein+CO2) | Malonyl-[acyl-carrier protein] + Hexadecanoyl-[acp] <-> 3-Oxostearoyl-[acp] + Acyl-carrier protein + CO2 | C 00001 | - | BP0800 or BP2439 | -
R07763 (3-Oxostearoyl-[acp]+NADPH+H+<=>(R)-3-Hydroxyoctadecanoyl-[acp]+NADP+) | 3-Oxostearoyl-[acp] + NADPH + H+ <-> (R)-3-Hydroxyoctadecanoyl-[acp] + NADP+ | C 00001 | - | BP1785 or BP0813 or BP2726 or BP3010 or BP3244 or BP1668 or BP2094 or BP1163 or BP0466 or BP0219 or BP2441 or BP2554 or BP0859 or BP3542 or BP1222 or BP2841 | -
R07765 ((2E)-Octadecenoyl-[acp]+NADH+H+<=>Octadecanoyl-[acyl-carrierprotein]+NAD+) | NADH + (2E)-Octadecenoyl-[acp] + H+ <-> NAD+ + Octadecanoyl-[acyl-carrier protein] | C 00002 | - | BP1002 | -
R07937 ((4Z,7Z,10Z,13Z,16Z,19Z)-Docosahexaenoyl-CoA+Acetyl-CoA<=>CoA+(6Z,9Z,12Z,15Z,18Z,21Z)-3-Oxotetracosahexa-6,9,12,15,18,21-enoyl-CoA) | (4Z,7Z,10Z,13Z,16Z,19Z)-Docosahexaenoyl-CoA + Acetyl-CoA <-> (6Z,9Z,12Z,15Z,18Z,21Z)-3-Oxotetracosahexa-6,9,12,15,18,21-enoyl-CoA + CoA | C 00001 | - | BP1784 or BP1995 or BP0668 | -
R07953 ((4Z,7Z,10Z,13Z,16Z)-Docosapentaenoyl-CoA+Acetyl-CoA<=>CoA+(6Z,9Z,12Z,15Z,18Z)-3-Oxotetracosapenta-6,9,12,15,18-enoyl-CoA) | Acetyl-CoA + (4Z,7Z,10Z,13Z,16Z)-Docosapentaenoyl-CoA <-> CoA + (6Z,9Z,12Z,15Z,18Z)-3-Oxotetracosapenta-6,9,12,15,18-enoyl-CoA | C 00002 | - | BP1995 or BP1784 or BP0668 | -
R02222 (Stearoyl-CoA+2Ferrocytochromeb5+Oxygen+2H+<=>Oleoyl-CoA+2Ferricytochromeb5+2H2O) | 2 Ferrocytochrome b5 + Stearoyl-CoA + Oxygen + 2 H+ <-> Oleoyl-CoA + 2 Ferricytochrome b5 + 2 H2O | C 00001 | - | BP1758 | -

Genes: BP1785, BP0813, BP2726, BP3010, BP3244, BP1668, BP2094, BP1163, BP0466, BP0219, BP2441, BP2554, BP0859, BP3542, BP1222, BP2841, BP0800, BP2439, BP1002, BP1784, BP1995, BP0668, BP1758

Subsystem: Biosynthesis of unsaturated fatty acids